Arginine and proline metabolism in Frateuria aurantia DSM 6220
Subsystem of KBase model GCF_000242255.2, a genome-scale metabolic model of Frateuria aurantia DSM 6220. It holds 24 reactions and 21 genes.
The model file names no subsystems; reactions are grouped by the subsystem or pathway that their identifiers have in BiGG, VMH, KEGG or MetaCyc, so a group may be only a fragment of its pathway.

1. trans-4-Hydroxy-L-proline 2-epimerase, EC 5.1.1.8
   trans-4-Hydroxy-L-proline ⇌ cis-4-Hydroxy-D-proline  (cytosol)
   Genes: FRAAU_RS06755

2. 1-Pyrroline-4-hydroxy-2-carboxylate aminohydrolase (decyclizing), EC 3.5.4.22
   NH3 + 2,5-Dioxopentanoate → H2O + H+ + 1-Pyrroline-4-hydroxy-2-carboxylate  (cytosol)
   Genes: FRAAU_RS06760

3. Proline dehydrogenase, EC 1.5.99.8
   FAD + L-Proline ⇌ FADH2 + 1-Pyrroline-5-carboxylate  (cytosol)
   Genes: FRAAU_RS13585

4. L-Proline:NADP+ 5-oxidoreductase, EC 1.5.1.2
   NADP + L-Proline ⇌ NADPH + 2 H+ + 1-Pyrroline-5-carboxylate  (cytosol)
   Genes: FRAAU_RS12465

5. L-Proline:NAD+ 5-oxidoreductase, EC 1.5.1.2
   NAD + L-Proline ⇌ NADH + 2 H+ + 1-Pyrroline-5-carboxylate  (cytosol)
   Genes: FRAAU_RS12465

6. N2-Acetyl-L-ornithine:2-oxoglutarate aminotransferase, EC 2.6.1.11
   2-Oxoglutarate + N-Acetylornithine ⇌ L-Glutamate + 2-Acetamido-5-oxopentanoate  (cytosol)
   Genes: FRAAU_RS11720 and FRAAU_RS02520

7. ATP:L-glutamate 5-phosphotransferase, EC 2.7.2.11
   ATP + L-Glutamate ⇌ ADP + L-Glutamyl 5-phosphate  (cytosol)
   Genes: FRAAU_RS10410

8. L-glutamate-5-semialdehyde:NADP+ 5-oxidoreductase (phosphorylating), EC 1.2.1.41
   NADPH + H+ + L-Glutamyl 5-phosphate → NADP + Phosphate + L-Glutamate5-semialdehyde  (cytosol)
   Genes: FRAAU_RS10405

9. L-glutamate 5-semialdehyde dehydratase (spontaneous)
   L-Glutamate5-semialdehyde → H2O + H+ + 1-Pyrroline-5-carboxylate  (cytosol)

10. L-Glutamate 5-semialdehyde:NAD+ oxidoreductase, EC 1.2.1.88, 1.5.1.12
   H2O + NAD + L-Glutamate5-semialdehyde → NADH + L-Glutamate + 2 H+  (cytosol)
   Genes: FRAAU_RS13585

11. N2-Acetyl-L-ornithine:L-glutamate N-acetyltransferase, EC 2.3.1.35
   L-Glutamate + N-Acetylornithine → Ornithine + N-Acetyl-L-glutamate  (cytosol)

12. N2-Acetyl-L-ornithine amidohydrolase, EC 3.5.1.14, 3.5.1.16
   H2O + N-Acetylornithine ⇌ Acetate + Ornithine  (cytosol)
   Genes: FRAAU_RS11965 and FRAAU_RS10440

13. L-ornithine carboxy-lyase (putrescine-forming), EC 4.1.1.17
   Ornithine + H+ → CO2 + Putrescine  (cytosol)

14. Carbamoyl-phosphate:L-ornithine carbamoyltransferase, EC 2.1.3.3
   Ornithine + Carbamoylphosphate → Phosphate + H+ + Citrulline  (cytosol)

15. ATP:N-acetyl-L-glutamate 5-phosphotransferase, EC 2.7.2.8
   ATP + N-Acetyl-L-glutamate ⇌ ADP + n-acetylglutamyl-phosphate  (cytosol)
   Genes: FRAAU_RS10435

16. N-acetyl-L-glutamate-5-semialdehyde:NADP+ 5-oxidoreductase (phosphrylating), EC 1.2.1.38
   NADPH + H+ + n-acetylglutamyl-phosphate → NADP + Phosphate + 2-Acetamido-5-oxopentanoate  (cytosol)
   Genes: FRAAU_RS10425

17. L-arginine carboxy-lyase (agmatine-forming), EC 4.1.1.19
   L-Arginine + H+ → CO2 + Agmatine  (cytosol)
   Genes: FRAAU_RS16005

18. Agmatine iminohydrolase, EC 3.5.3.12
   H2O + Agmatine → NH3 + N-Carbamoylputrescine  (cytosol)
   Genes: FRAAU_RS04400

19. L-Arginine amidinohydrolase, EC 3.5.3.1
   H2O + L-Arginine → Ornithine + Urea  (cytosol)
   Genes: FRAAU_RS11840

20. carbamoyl-phosphate:N2-acetyl-L-ornithine carbamoyltransferase, EC 2.1.3.9
   Carbamoylphosphate + N-Acetylornithine → Phosphate + H+ + N-Acetyl-L-citrulline  (cytosol)
   Genes: FRAAU_RS10465

21. trans-4-Hydroxy-L-proline:(acceptor) oxidoreductase, EC 1.5.-.-
   FAD + trans-4-Hydroxy-L-proline ⇌ FADH2 + 3-Hydroxy-L-1-pyrroline-5-carboxylate  (cytosol)
   Genes: FRAAU_RS13585

22. 4-Aminobutyraldehyde:NAD+ oxidoreductase, EC 1.2.1.3
   H2O + NADP + 4-Aminobutanal → NADPH + 2 H+ + GABA  (cytosol)
   Genes: FRAAU_RS09030 and FRAAU_RS09645 and FRAAU_RS09005

23. 4-aminobutanal:NAD+ 1-oxidoreductase, EC 1.2.1.-, 1.2.1.19, 1.2.1.3
   H2O + NAD + 4-Aminobutanal → NADH + 2 H+ + GABA  (cytosol)
   Genes: FRAAU_RS09030 and FRAAU_RS09645 and FRAAU_RS09005

24. Urea-1-carboxylate amidohydrolase, EC 3.5.1.54
   H2O + 3 H+ + Allophanate → 2 CO2 + 2 NH3  (cytosol)
   Genes: FRAAU_RS13030 and FRAAU_RS13035